The Consensus Genome-Scale Metabolic Model of Yeast (ankueken/concordant_complexes): Terpenoid backbone biosynthesis
Organism: Saccharomyces cerevisiae S288C
36 reactions and 15 genes.

reaction | equation | compartment | EC | gene rule | PMID
r_0103: acetyl-CoA C-acetyltransferase | 2 acetyl-CoA ⇌ acetoacetyl-CoA + CoA | cytoplasm | - | ERG10 [YPL028W] | -
r_0559: hydroxymethylglutaryl CoA synthase | acetoacetyl-CoA + acetyl-CoA + H2O → 3-hydroxy-3-methylglutaryl-CoA + CoA + H+ | cytoplasm | - | ERG13 [YML126C] | -
r_0558: hydroxymethylglutaryl CoA reductase | 3-hydroxy-3-methylglutaryl-CoA + 2 H+ + 2 NADPH → (R)-mevalonate + CoA + 2 NADP(+) | cytoplasm | - | HMG2 [YLR450W] or HMG1 [YML075C] | -
r_0735: mevalonate kinase (atp) | (R)-mevalonate + ATP → (R)-5-phosphomevalonic acid + ADP + H+ | cytoplasm | - | ERG12 [YMR208W] | -
r_0904: phosphomevalonate kinase | (R)-5-phosphomevalonic acid + ATP → (R)-5-diphosphomevalonic acid + ADP | cytoplasm | - | ERG8 [YMR220W] | -
r_0739: mevalonate pyrophoshate decarboxylase | (R)-5-diphosphomevalonic acid + ATP → ADP + CO2 + isopentenyl diphosphate + phosphate | cytoplasm | - | MVD1 [YNR043W] | -
r_0355: dimethylallyltranstransferase | isopentenyl diphosphate + prenyl diphosphate(3-) → diphosphate + geranyl diphosphate | cytoplasm | - | ERG20 [YJL167W] | -
r_0462: geranyltranstransferase | geranyl diphosphate + isopentenyl diphosphate → farnesyl diphosphate + diphosphate | cytoplasm | - | ERG20 [YJL167W] | -
r_0373: farnesyltranstransferase | farnesyl diphosphate + isopentenyl diphosphate → geranylgeranyl diphosphate + diphosphate | cytoplasm | - | BTS1 [YPL069C] | -
r_0667: isopentenyl-diphosphate D-isomerase | isopentenyl diphosphate ⇌ prenyl diphosphate(3-) | cytoplasm | - | IDI1 [YPL117C] | -
r_0736: mevalonate kinase (ctp) | (R)-mevalonate + CTP → (R)-5-phosphomevalonic acid + CDP + H+ | cytoplasm | - | ERG12 [YMR208W] | -
r_0737: mevalonate kinase (gtp) | (R)-mevalonate + GTP → (R)-5-phosphomevalonic acid + GDP + H+ | cytoplasm | - | ERG12 [YMR208W] | -
r_0738: mevalonate kinase (UTP) | (R)-mevalonate + UTP → (R)-5-phosphomevalonic acid + H+ + UDP | cytoplasm | - | ERG12 [YMR208W] | -
r_0104: acetyl-CoA C-acetyltransferase | 2 acetyl-CoA ⇌ acetoacetyl-CoA + CoA | mitochondrion | - | ERG10 [YPL028W] | -
r_0560: hydroxymethylglutaryl CoA synthase | acetoacetyl-CoA + acetyl-CoA + H2O → 3-hydroxy-3-methylglutaryl-CoA + CoA + H+ | mitochondrion | - | ERG13 [YML126C] | -
r_0249: CAAX farnesyltransferase | 4-hydroxybenzoate + nonaprenyl diphosphate → diphosphate + nonaprenyl 4-hydroxybenzoate | cytoplasm | - | RAM1 [YDL090C] and RAM2 [YKL019W] | -
r_0281: cis-prenyltransferase step 01 | farnesyl diphosphate + isopentenyl diphosphate → diphosphate + geranylgeranyl diphosphate | lipid particle | - | RER2 [YBR002C] or SRT1 [YMR101C] | -
r_0282: cis-prenyltransferase step 02 | geranylgeranyl diphosphate + isopentenyl diphosphate → diphosphate + pentaprenyl diphosphate | lipid particle | - | RER2 [YBR002C] or SRT1 [YMR101C] | -
r_0283: cis-prenyltransferase step 03 | isopentenyl diphosphate + pentaprenyl diphosphate → diphosphate + hexaprenyl diphosphate | lipid particle | - | RER2 [YBR002C] or SRT1 [YMR101C] | -
r_0284: cis-prenyltransferase step 04 | hexaprenyl diphosphate + isopentenyl diphosphate → diphosphate + heptaprenyl diphosphate | lipid particle | - | RER2 [YBR002C] or SRT1 [YMR101C] | -
r_0285: cis-prenyltransferase step 05 | heptaprenyl diphosphate + isopentenyl diphosphate → diphosphate + octaprenyl diphosphate | lipid particle | - | RER2 [YBR002C] or SRT1 [YMR101C] | -
r_0286: cis-prenyltransferase step 06 | isopentenyl diphosphate + octaprenyl diphosphate → diphosphate + nonaprenyl diphosphate | lipid particle | - | RER2 [YBR002C] or SRT1 [YMR101C] | -
r_0287: cis-prenyltransferase step 07 | isopentenyl diphosphate + nonaprenyl diphosphate → decaprenyl diphosphate + diphosphate | lipid particle | - | RER2 [YBR002C] or SRT1 [YMR101C] | -
r_0288: cis-prenyltransferase step 08 | decaprenyl diphosphate + isopentenyl diphosphate → diphosphate + undecaprenyl diphosphate | lipid particle | - | RER2 [YBR002C] or SRT1 [YMR101C] | -
r_0289: cis-prenyltransferase step 09 | isopentenyl diphosphate + undecaprenyl diphosphate → diphosphate + dodecaprenyl diphosphate | lipid particle | - | RER2 [YBR002C] or SRT1 [YMR101C] | -
r_0290: cis-prenyltransferase step 10 | dodecaprenyl diphosphate + isopentenyl diphosphate → diphosphate + tridecaprenyl diphosphate | lipid particle | - | RER2 [YBR002C] or SRT1 [YMR101C] | -
r_0291: cis-prenyltransferase step 11 | isopentenyl diphosphate + tridecaprenyl diphosphate → diphosphate + tetradecaprenyl diphosphate | lipid particle | - | RER2 [YBR002C] or SRT1 [YMR101C] | -
r_0292: cis-prenyltransferase step 12 | isopentenyl diphosphate + tetradecaprenyl diphosphate → diphosphate + pentadecaprenyl diphosphate | lipid particle | - | RER2 [YBR002C] or SRT1 [YMR101C] | -
r_0293: cis-prenyltransferase step 13 | isopentenyl diphosphate + pentadecaprenyl diphosphate → diphosphate + hexadecaprenyl diphosphate | lipid particle | - | RER2 [YBR002C] or SRT1 [YMR101C] | -
r_0294: cis-prenyltransferase step 14 | hexadecaprenyl diphosphate + isopentenyl diphosphate ⇌ diphosphate + heptadecaprenyl diphosphate | lipid particle | - | RER2 [YBR002C] or SRT1 [YMR101C] | -
r_0295: cis-prenyltransferase step 15 | heptadecaprenyl diphosphate + isopentenyl diphosphate ⇌ diphosphate + octadecaprenyl diphosphate | lipid particle | - | RER2 [YBR002C] or SRT1 [YMR101C] | -
r_0296: cis-prenyltransferase step 16 | isopentenyl diphosphate + octadecaprenyl diphosphate → diphosphate + nonadecaprenyl diphosphate | lipid particle | - | RER2 [YBR002C] or SRT1 [YMR101C] | -
r_0297: cis-prenyltransferase step 17 | isopentenyl diphosphate + nonadecaprenyl diphosphate → diphosphate + icosaprenyl diphosphate | lipid particle | - | RER2 [YBR002C] or SRT1 [YMR101C] | -
r_0298: cis-prenyltransferase step 18 | icosaprenyl diphosphate + isopentenyl diphosphate → diphosphate + henicosaprenyl diphosphate | lipid particle | - | RER2 [YBR002C] or SRT1 [YMR101C] | -
r_0299: cis-prenyltransferase step 19 | henicosaprenyl diphosphate + isopentenyl diphosphate → diphosphate + docosaprenyl diphosphate | lipid particle | - | RER2 [YBR002C] or SRT1 [YMR101C] | -
r_1047: trans-pentaprenyltranstransferase | isopentenyl diphosphate + pentaprenyl diphosphate → diphosphate + hexaprenyl diphosphate | mitochondrion | - | COQ1 [YBR003W] | -